Cardiolipin Biosynthesis CL(18:1(9Z)/16:1(9Z)/18:2(9Z,12Z)/22:5(7Z,10Z,13Z,16Z,19Z)) (SMP0652183)

Organism: Rattus norvegicus
Category: Metabolite Pathway / Metabolic
Propagated by homology from SMP021

Summary
Cardiolipin (CL) is an important component of the inner mitochondrial membrane where it constitutes about 20% of the total lipid composition. It is essential for the optimal function of numerous enzymes that are involved in mitochondrial energy metabolism (Wikipedia). Cardiolipin biosynthesis occurs mainly in the mitochondria, but there also exists an alternative synthesis route for CDP-diacylglycerol that takes place in the endoplasmic reticulum. This second route may supplement this pathway. All membrane-localized enzymes are coloured dark green in the image. First, dihydroxyacetone phosphate (or glycerone phosphate) from glycolysis is used by the cytosolic enzyme glycerol-3-phosphate dehydrogenase [NAD(+)] to synthesize sn-glycerol 3-phosphate. Second, the mitochondrial outer membrane enzyme glycerol-3-phosphate acyltransferase esterifies an acyl-group to the sn-1 position of sn-glycerol 3-phosphate to form 1-acyl-sn-glycerol 3-phosphate (lysophosphatidic acid or LPA). Third, the enzyme 1-acyl-sn-glycerol-3-phosphate acyltransferase converts LPA into phosphatidic acid (PA or 1,2-diacyl-sn-glycerol 3-phosphate) by esterifying an acyl-group to the sn-2 position of the glycerol backbone. PA is then transferred to the inner mitochondrial membrane to continue cardiolipin synthesis. Fourth, magnesium-dependent phosphatidate cytidylyltransferase catalyzes the conversion of PA into CDP-diacylglycerol. Fifth, CDP-diacylglycerol--glycerol-3-phosphate 3-phosphatidyltransferase synthesizes phosphatidylglycerophosphate (PGP). Sixth, phosphatidylglycerophosphatase and protein-tyrosine phosphatase dephosphorylates PGP to form phosphatidylglycerol (PG). Last, cardiolipin synthase catalyzes the synthesis of cardiolipin by transferring a phosphatidyl group from a second CDP-diacylglycerol to PG. It requires a divalent metal cation cofactor.

References
PMID 15057822, PMID 22673903, PMID 15489334, PMID 15632090